504.11 (emmamglass/PATHGENN): Steroid biosynthesis
Organism: Kingella kingae
4 reactions and 1 gene.
The model file names no subsystems; reactions are grouped by the subsystem or pathway that their identifiers have in BiGG, VMH, KEGG or MetaCyc, so a group may be only a fragment of its pathway.
Gene identifiers with a prefix, such as hhy:Halhy_6584, appear to be sequence matches in KEGG and can belong to other species.

reaction | equation | compartment | EC | gene rule | PMID
5alpha-cholest-7-en-3beta-ol, NAD(P)H:oxygen 5-oxidoreductase | Episterol + NADP <=> 5-Dehydroepisterol + NADPH + H+ | cytosol | 1.14.21.6 | hhy:Halhy_6584 | -
R07491 | Episterol <=> 2 H+ + 5-Dehydroepisterol | cytosol | 1.14.21.6, 1.3.3.- | hhy:Halhy_6584 | -
rxn07317 | delta7-Avenasterol <=> 5-Dehydroavenasterol + 2 H+ | cytosol | 1.14.21.6 | hhy:Halhy_6584 | -
Delta7-Sterol-C5(6)-Desaturase | Lathosterol + NADPH + O2 + H+ => Provitamin D3 + 2 H2O + NADP | cytosol | 1.14.21.6 | hhy:Halhy_6584 | -